# Metabolic pathways - Candida dubliniensis (part 5 of 8)
KEGG pathway cdu01100
Organism: Candida dubliniensis (Eukaryotes > Fungi > Ascomycetes > Pichiomycetes)
Projected from a reference pathway through KEGG orthologs, so not all of it need apply to this organism.

Further reactions:
- 3-Oxopropanoate <=> 3-Hydroxypropanoate. 3-Hydroxypropanoate + NADP+ <=> 3-Oxopropanoate + NADPH + H+ (R09289, EC 1.1.1.-). Catalysed by 3-hydroxy acid dehydrogenase / malonic semialdehyde reductase: CD36_41510.
- Lathosterol <=> 7-Dehydrocholesterol. Lathosterol + 2 Ferrocytochrome b5 + Oxygen + 2 H+ <=> 7-Dehydrocholesterol + 2 Ferricytochrome b5 + 2 H2O (R07215, EC 1.14.19.20). Catalysed by Delta7-sterol 5-desaturase: ERG3.
- OPC8-CoA <=> trans-2-Enoyl-OPC8-CoA. OPC8-CoA + FAD <=> trans-2-Enoyl-OPC8-CoA + FADH2 (R07888, EC 1.3.3.6). Catalysed by acyl-CoA oxidase: CD36_64100, POX2, POX1.
- 3-Oxo-OPC8-CoA <=> OPC6-CoA. OPC6-CoA + Acetyl-CoA <=> CoA + 3-Oxo-OPC8-CoA (R07891, EC 2.3.1.16). Catalysed by acetyl-CoA acyltransferase 1: CD36_15720, CD36_25170, CD36_81380.
- OPC6-CoA <=> trans-2-Enoyl-OPC6-CoA. OPC6-CoA + FAD <=> trans-2-Enoyl-OPC6-CoA + FADH2 (R07892, EC 1.3.3.6). Catalysed by acyl-CoA oxidase: CD36_64100, POX2, POX1.
- 3-Oxo-OPC6-CoA <=> OPC4-CoA. OPC4-CoA + Acetyl-CoA <=> CoA + 3-Oxo-OPC6-CoA (R07895, EC 2.3.1.16). Catalysed by acetyl-CoA acyltransferase 1: CD36_15720, CD36_25170, CD36_81380.
- OPC4-CoA <=> trans-2-Enoyl-OPC4-CoA. OPC4-CoA + FAD <=> trans-2-Enoyl-OPC4-CoA + FADH2 (R07896, EC 1.3.3.6). Catalysed by acyl-CoA oxidase: CD36_64100, POX2, POX1.
- 3-Oxo-OPC4-CoA <=> (+)-7-Isojasmonic acid CoA. (+)-7-Isojasmonic acid CoA + Acetyl-CoA <=> CoA + 3-Oxo-OPC4-CoA (R07899, EC 2.3.1.16). Catalysed by acetyl-CoA acyltransferase 1: CD36_15720, CD36_25170, CD36_81380.
- Pyruvate <=> Oxaloacetate. ATP + Pyruvate + HCO3- <=> ADP + Orthophosphate + Oxaloacetate (R00344, EC 6.4.1.1). Catalysed by pyruvate carboxylase: CD36_43660.
- 2-Oxoglutarate <=> L-Glutamate. L-Glutamate + NADP+ + H2O <=> 2-Oxoglutarate + Ammonia + NADPH + H+ (R00248, EC 1.4.1.4). Catalysed by glutamate dehydrogenase (NADP+): CD36_45660.
- D-Erythrose 4-phosphate + Glycerone phosphate <=> Sedoheptulose 1,7-bisphosphate. Sedoheptulose 1,7-bisphosphate <=> Glycerone phosphate + D-Erythrose 4-phosphate (R01829, EC 4.1.2.13). Catalysed by fructose-bisphosphate aldolase, class II: CD36_41650.
- trans-Anhydromevalonate 5-phosphate <=> Isopentenyl phosphate. trans-Anhydromevalonate 5-phosphate <=> Isopentenyl phosphate + CO2 (R12895, EC 4.1.1.126). Catalysed by flavin prenyltransferase: CD36_64170.
- Dolichyl phosphate D-mannose + [Protein]-L-serine <=> (Man)1 (Ser/Thr)1. Dolichyl phosphate D-mannose + [Protein]-L-serine <=> Dolichyl phosphate + G13027 (R07620, EC 2.4.1.109). Catalysed by dolichyl-phosphate-mannose-protein mannosyltransferase: CD36_20500, CD36_34920, PMT6 (CD36_44420), CD36_72530, CD36_86850.
- 5-Oxopentanoate <=> Glutarate. 5-Oxopentanoate + NAD+ + H2O <=> Glutarate + NADH + H+ (R02401, EC 1.2.1.20). Catalysed by succinate-semialdehyde dehydrogenase / glutarate-semialdehyde dehydrogenase: CD36_83470.
- L-Glutamate <=> L-Glutamyl-tRNA(Glu). tRNA(Glu) + L-Glutamate + ATP <=> L-Glutamyl-tRNA(Glu) + Diphosphate + AMP (R05578, EC 6.1.1.17). Catalysed by glutamyl-tRNA synthetase: CD36_28230, CD36_70040.
- Malonyl-[acp] methyl ester <=> 3-Ketoglutaryl-[acp] methyl ester. Malonyl-[acp] methyl ester + Malonyl-[acyl-carrier protein] <=> 3-Ketoglutaryl-[acp] methyl ester + CO2 + Acyl-carrier protein (R10115, EC 2.3.1.179). Catalysed by 3-oxoacyl-[acyl-carrier-protein] synthase II: CD36_85040.
- 3-Ketoglutaryl-[acp] methyl ester <=> 3-Hydroxyglutaryl-[acp] methyl ester. 3-Ketoglutaryl-[acp] methyl ester + NADPH + H+ <=> 3-Hydroxyglutaryl-[acp] methyl ester + NADP+ (R10116, EC 1.1.1.100). Catalysed by 3-oxoacyl-[acyl-carrier protein] reductase: CD36_25810.
- Glutaryl-[acp] methyl ester <=> 3-Ketopimeloyl-[acp] methyl ester. Glutaryl-[acp] methyl ester + Malonyl-[acyl-carrier protein] <=> 3-Ketopimeloyl-[acp] methyl ester + CO2 + Acyl-carrier protein (R10119, EC 2.3.1.179). Catalysed by 3-oxoacyl-[acyl-carrier-protein] synthase II: CD36_85040.
- 3-Ketopimeloyl-[acp] methyl ester <=> 3-Hydroxypimeloyl-[acp] methyl ester. 3-Ketopimeloyl-[acp] methyl ester + NADPH + H+ <=> 3-Hydroxypimeloyl-[acp] methyl ester + NADP+ (R10120, EC 1.1.1.100). Catalysed by 3-oxoacyl-[acyl-carrier protein] reductase: CD36_25810.
- 4-Hydroxy-3-polyprenylbenzoate <=> 2-Polyprenylphenol. 2-Polyprenylphenol + CO2 <=> 4-Hydroxy-3-polyprenylbenzoate (R04985, EC 4.1.1.98). Catalysed by flavin prenyltransferase: CD36_64170.
- 5-Methoxy-2-methyl-3-(all-trans-polyprenyl)benzene-1,4-diol <=> 3-Demethylubiquinol. 5-Methoxy-2-methyl-3-(all-trans-polyprenyl)benzene-1,4-diol + Reduced acceptor + Oxygen <=> 3-Demethylubiquinol + Acceptor + H2O (R12067, EC 1.14.99.60). Catalysed by 3-demethoxyubiquinol 3-hydroxylase: CD36_51040.
- D-Glucuronate <=> L-Gulonate. L-Gulonate + NADP+ <=> D-Glucuronate + NADPH + H+ (R01481, EC 1.1.1.2). Catalysed by alcohol dehydrogenase (NADP+): CD36_62710.
- Xylitol <=> D-Xylulose. Xylitol + NAD+ <=> D-Xylulose + NADH + H+ (R01896, EC 1.1.1.9). Catalysed by D-xylulose reductase: XYL2 (CD36_35570).
- D-Xylulose <=> D-Xylulose 5-phosphate. ATP + D-Xylulose <=> ADP + D-Xylulose 5-phosphate (R01639, EC 2.7.1.17). Catalysed by xylulokinase: CD36_44960.
- (2S,3R)-3-Hydroxybutane-1,2,3-tricarboxylate <=> Succinate. (2S,3R)-3-Hydroxybutane-1,2,3-tricarboxylate <=> Pyruvate + Succinate (R00409, EC 4.1.3.30). Catalysed by isocitrate/methylisocitrate lyase: CD36_04240.
- L-Leucine <=> 4-Methyl-2-oxopentanoate. L-Leucine + 2-Oxoglutarate <=> 4-Methyl-2-oxopentanoate + L-Glutamate (R01090, EC 2.6.1.42). Catalysed by branched-chain amino acid aminotransferase: CD36_18880, CD36_85560.
- 3-Methylbutanoyl-CoA <=> 3-Methylcrotonyl-CoA. 3-Methylbutanoyl-CoA + FAD <=> 3-Methylcrotonyl-CoA + FADH2 (R04095, EC 1.3.8.7). Catalysed by acyl-CoA dehydrogenase: CD36_34410.
- D-Fructose 6-phosphate <=> D-Mannose 6-phosphate. D-Mannose 6-phosphate <=> D-Fructose 6-phosphate (R00772, EC 5.3.1.8). Catalysed by mannose-6-phosphate isomerase: PMI1 (CD36_23720).
- Oxaloacetate <=> L-Aspartate. L-Aspartate + 2-Oxoglutarate <=> Oxaloacetate + L-Glutamate (R00355, EC 2.6.1.1). Catalysed by aspartate aminotransferase, cytoplasmic: CD36_33240, CD36_41200; aspartate aminotransferase, mitochondrial: CD36_19740.
- Pyruvate <=> L-Alanine. L-Alanine + 2-Oxoglutarate <=> Pyruvate + L-Glutamate (R00258, EC 2.6.1.2). Catalysed by alanine transaminase: CD36_83480.
- Acetate <=> Acetyl-CoA. ATP + Acetate + CoA <=> AMP + Diphosphate + Acetyl-CoA (R00235, EC 6.2.1.1). Catalysed by acetyl-CoA synthetase: CD36_04040, CD36_24410.
- 2-Oxo-3-hydroxy-4-phosphobutanoate <=> O-Phospho-4-hydroxy-L-threonine. O-Phospho-4-hydroxy-L-threonine + 2-Oxoglutarate <=> 2-Oxo-3-hydroxy-4-phosphobutanoate + L-Glutamate (R05085, EC 2.6.1.52). Catalysed by phosphoserine aminotransferase: CD36_20600.
- Pyridoxine phosphate <=> Pyridoxal phosphate. Pyridoxine phosphate + Oxygen <=> Hydrogen peroxide + Pyridoxal phosphate (R00278, EC 1.4.3.5). Catalysed by pyridoxamine 5'-phosphate oxidase: CD36_29950, CD36_72830.
- 2-trans,6-trans-Farnesal <=> Farnesoic acid. 2-trans,6-trans-Farnesal + NAD+ + H2O <=> Farnesoic acid + NADH + H+ (R08146, EC 1.2.1.3). Catalysed by aldehyde dehydrogenase (NAD+): CD36_00340, CD36_17740, CD36_30260, CD36_71830.
- Dethiobiotin <=> Biotin. Dethiobiotin + Sulfur donor + 2 S-Adenosyl-L-methionine + 2 e- + 2 H+ <=> Biotin + 2 L-Methionine + 2 5'-Deoxyadenosine (R01078, EC 2.8.1.6). Catalysed by biotin synthase: CD36_04480.
- L-Threonine <=> 2-Oxobutanoate. L-Threonine <=> 2-Oxobutanoate + Ammonia (R00996, EC 4.3.1.19). Catalysed by threonine dehydratase: CD36_20580; L-serine/L-threonine ammonia-lyase: CD36_16150, CD36_86200.
- (Gal)1 (GlcNAc)2 (S)1 <=> (Gal)1 (GlcNAc)1 (S)1. G13074 + H2O <=> G01391 + N-Acetyl-D-glucosamine (R07809, EC 3.2.1.52). Catalysed by hexosaminidase: HEX1 (CD36_53360).
- (Gal)1 (GlcNAc)2 (S)2 <=> (Gal)1 (GlcNAc)1 (S)1. G13073 + H2O <=> G01391 + N-Acetyl-D-glucosamine 6-sulfate (R07810, EC 3.2.1.52). Catalysed by hexosaminidase: HEX1.
- Ammonia <=> L-Glutamine. ATP + L-Glutamate + Ammonia <=> ADP + Orthophosphate + L-Glutamine (R00253, EC 6.3.1.2). Catalysed by glutamine synthetase: CD36_30510.
- (2R)-3-Sulfolactate <=> 3-Sulfopyruvate. (2R)-3-Sulfolactate + NAD+ <=> 3-Sulfopyruvate + NADH + H+ (R07136, EC 1.1.1.37). Catalysed by malate dehydrogenase: CD36_24490, CD36_25650, CD36_41790.
- 3-(4-Hydroxyphenyl)pyruvate <=> Homogentisate. 3-(4-Hydroxyphenyl)pyruvate + Oxygen <=> Homogentisate + CO2 (R02521, EC 1.13.11.27). Catalysed by 4-hydroxyphenylpyruvate dioxygenase: CD36_20740.
- L-Aspartate <=> beta-Alanine. L-Aspartate <=> beta-Alanine + CO2 (R00489, EC 4.1.1.15). Catalysed by glutamate decarboxylase: CD36_10760, CD36_10950, CD36_80590.
- O-Phospho-L-homoserine <=> L-Threonine. O-Phospho-L-homoserine + H2O <=> L-Threonine + Orthophosphate (R01466, EC 4.2.3.1). Catalysed by threonine synthase: CD36_52080.
- (GlcNAc)2 (Man)5 (Asn)1 => (GlcNAc)2 (Man)9 (Asn)1. GDP-D-mannose + G10694 <=> GDP + G01813 (R08599, EC 2.4.1.232). Catalysed by alpha 1,6-mannosyltransferase: CD36_86020.
- L-Serine <=> Pyruvate. L-Serine <=> Pyruvate + Ammonia (R00220, EC 4.3.1.17, 4.3.1.19). Catalysed by threonine dehydratase: CD36_20580; L-serine/L-threonine ammonia-lyase: CD36_16150, CD36_86200.
- dTDP-glucose <=> dTDP-4-oxo-6-deoxy-D-glucose. dTDP-glucose <=> dTDP-4-oxo-6-deoxy-D-glucose + H2O (R06513, EC 4.2.1.46). Catalysed by dTDP-glucose 4,6-dehydratase: CD36_02020.
- S-(Hercyn-2-yl)-L-cysteine S-oxide <=> Ergothioneine. S-(Hercyn-2-yl)-L-cysteine S-oxide + Reduced acceptor <=> Ergothioneine + Pyruvate + Ammonia + Acceptor (R11023, EC 4.4.1.36). Catalysed by hercynylcysteine S-oxide lyase: CD36_02770.
- N-Acetyl-alpha-D-galactosamine 1-phosphate <=> UDP-N-acetyl-D-galactosamine. UTP + N-Acetyl-alpha-D-galactosamine 1-phosphate <=> Diphosphate + UDP-N-acetyl-D-galactosamine (R10183, EC 2.7.7.83). Catalysed by UDP-N-acetylglucosamine/UDP-N-acetylgalactosamine diphosphorylase: UAP1.
- Testosterone <=> Dihydrotestosterone. Dihydrotestosterone + NADP+ <=> Testosterone + NADPH + H+ (R02497, EC 1.3.1.22). Catalysed by 3-oxo-5-alpha-steroid 4-dehydrogenase 3 / polyprenol reductase: DFG10 (CD36_23150).
- S-Adenosyl-L-homocysteine <=> L-Homocysteine. S-Adenosyl-L-homocysteine + H2O <=> Adenosine + L-Homocysteine (R00192, EC 3.13.2.1). Catalysed by adenosylhomocysteinase: CD36_53940.
- Glycerone <=> Glycerone phosphate. ATP + Glycerone <=> ADP + Glycerone phosphate (R01011, EC 2.7.1.29). Catalysed by triose/dihydroxyacetone kinase / FAD-AMP lyase (cyclizing): CD36_08670.
- N4-Acetylaminobutanal <=> 4-Acetamidobutanoate. N4-Acetylaminobutanal + NAD+ + H2O <=> 4-Acetamidobutanoate + NADH + H+ (R05050, EC 1.2.1.3). Catalysed by aldehyde dehydrogenase (NAD+): CD36_00340, CD36_17740, CD36_30260, CD36_71830.
- D-erythro-3-Methylmalate <=> 2-Oxobutanoate. 2-Oxobutanoate + CO2 + NADH + H+ <=> D-erythro-3-Methylmalate + NAD+ (R00994, EC 1.1.1.85). Catalysed by 3-isopropylmalate dehydrogenase: LEU2.
- Catechol <=> cis,cis-Muconate. Catechol + Oxygen <=> cis,cis-Muconate (R00817, EC 1.13.11.1). Catalysed by catechol 1,2-dioxygenase: HQD2 (CD36_42120).
- 2,5-Dioxopentanoate <=> 2-Oxoglutarate. 2,5-Dioxopentanoate + NADP+ + H2O <=> 2-Oxoglutarate + NADPH + H+ (R00264, EC 1.2.1.3). Catalysed by aldehyde dehydrogenase (NAD+): CD36_00340, CD36_17740, CD36_30260, CD36_71830.
- 5-(2-Hydroxyethyl)-4-methylthiazole <=> 4-Methyl-5-(2-phosphooxyethyl)thiazole. ATP + 5-(2-Hydroxyethyl)-4-methylthiazole <=> ADP + 4-Methyl-5-(2-phosphooxyethyl)thiazole (R04448, EC 2.7.1.50). Catalysed by thiamine-phosphate diphosphorylase / hydroxyethylthiazole kinase: CD36_82850.
- 4-Amino-5-hydroxymethyl-2-methylpyrimidine <=> 4-Amino-2-methyl-5-(phosphooxymethyl)pyrimidine. ATP + 4-Amino-5-hydroxymethyl-2-methylpyrimidine <=> ADP + 4-Amino-2-methyl-5-(phosphooxymethyl)pyrimidine (R03471, EC 2.7.1.49). Catalysed by hydroxymethylpyrimidine/phosphomethylpyrimidine kinase / thiaminase: CD36_18120.
- 4-Amino-5-hydroxymethyl-2-methylpyrimidine diphosphate + 4-Methyl-5-(2-phosphooxyethyl)thiazole <=> Thiamin monophosphate. 4-Amino-5-hydroxymethyl-2-methylpyrimidine diphosphate + 4-Methyl-5-(2-phosphooxyethyl)thiazole <=> Diphosphate + Thiamin monophosphate (R03223, EC 2.5.1.3). Catalysed by thiamine-phosphate diphosphorylase / hydroxyethylthiazole kinase: CD36_82850.
- 1D-myo-Inositol 1,3,4,6-tetrakisphosphate <=> 1D-myo-Inositol 1,3,4,5,6-pentakisphosphate. ATP + 1D-myo-Inositol 1,3,4,6-tetrakisphosphate <=> ADP + 1D-myo-Inositol 1,3,4,5,6-pentakisphosphate (R03478, EC 2.7.1.140). Catalysed by inositol-polyphosphate multikinase: CD36_23810.
- 1D-myo-Inositol 1,3,4,5,6-pentakisphosphate <=> Phytic acid. Phytic acid + ADP <=> 1D-myo-Inositol 1,3,4,5,6-pentakisphosphate + ATP (R05202, EC 2.7.1.158). Catalysed by inositol-pentakisphosphate 2-kinase: CD36_43100.
- L-Arogenate <=> L-Phenylalanine. L-Arogenate <=> L-Phenylalanine + H2O + CO2 (R00691, EC 4.2.1.51). Catalysed by prephenate dehydratase: CD36_82420.
- L-Glutamate 5-semialdehyde <=> L-Glutamate. L-Glutamate 5-semialdehyde + NADP+ + H2O <=> L-Glutamate + NADPH + H+ (R13148, EC 1.2.1.88). Catalysed by 1-pyrroline-5-carboxylate dehydrogenase: CD36_54480.
- myo-Inositol <=> D-Glucuronate. myo-Inositol + Oxygen <=> D-Glucuronate + H2O (R01184, EC 1.13.99.1). Catalysed by inositol oxygenase: CD36_53820.
- O-Acetyl-L-serine + Hydrogen sulfide <=> L-Cysteine. O-Acetyl-L-serine + Hydrogen sulfide <=> L-Cysteine + Acetate (R00897, EC 2.5.1.47). Catalysed by cysteine synthase: CD36_63080, CD36_73880; O-acetylhomoserine/O-acetylserine sulfhydrylase: MET15 (CD36_40270).
- N-Acylsphingosine <=> Glucosylceramide. UDP-glucose + N-Acylsphingosine <=> UDP + Glucosylceramide (R01497, EC 2.4.1.80). Catalysed by ceramide glucosyltransferase: CD36_41900.
- Hexadecanoic acid <=> Palmitoyl-CoA. ATP + Hexadecanoic acid + CoA <=> AMP + Palmitoyl-CoA + Diphosphate (R01280, EC 6.2.1.3). Catalysed by long-chain-fatty-acid---CoA ligase: ScFAA2 (CD36_20470), CD36_35160, CD36_73850, CD36_82800, CD36_85910.
- Ubiquinone + NADH + H+ => Ubiquinol + NAD+. Ubiquinone + NADH + H+ + 4 H+ <=> Ubiquinol + NAD+ + 4 H+ (R11945, EC 7.1.1.2). Catalysed by NADH dehydrogenase (ubiquinone) Fe-S protein 1: CD36_35150; NADH dehydrogenase (ubiquinone) Fe-S protein 2: CD36_71710; NADH dehydrogenase (ubiquinone) Fe-S protein 3: ALI1 (CD36_81340); NADH dehydrogenase (ubiquinone) Fe-S protein 7: CD36_86990; NADH dehydrogenase (ubiquinone) Fe-S protein 8: CD36_08510; NADH dehydrogenase (ubiquinone) flavoprotein 1: NDH51 (CD36_19150); NADH dehydrogenase (ubiquinone) flavoprotein 2: NUO24 (CD36_15370).
- Ubiquinone + Succinate <=> Ubiquinol + Fumarate (R13223, EC 1.3.5.1). Catalysed by succinate dehydrogenase (ubiquinone) flavoprotein subunit: CD36_05000, CD36_46090; succinate dehydrogenase (ubiquinone) iron-sulfur subunit: CD36_30410.
- D-Ribose 5-phosphate <=> 5-Phospho-alpha-D-ribose 1-diphosphate. ATP + D-Ribose 5-phosphate <=> AMP + 5-Phospho-alpha-D-ribose 1-diphosphate (R01049, EC 2.7.6.1). Catalysed by ribose-phosphate pyrophosphokinase: CD36_17090, CD36_22130, CD36_41710, CD36_50290.
- (Glc)3 (GlcNAc)2 (Man)9 (PP-Dol)1 + Protein asparagine <=> Dolichyl diphosphate + (Glc)3 (GlcNAc)2 (Man)9 (Asn)1. Protein asparagine + G00008 <=> Dolichyl diphosphate + G00009 (R05976, EC 2.4.99.18). Catalysed by dolichyl-diphosphooligosaccharide---protein glycosyltransferase: CD36_16530; dolichyl-diphosphooligosaccharide---protein glycosyltransferase subunit 1 (ribophorin I): CD36_85500; dolichyl-diphosphooligosaccharide---protein glycosyltransferase subunit 2 (ribophorin II): CD36_03360; dolichyl-diphosphooligosaccharide---protein glycosyltransferase subunit DAD1/OST2: CD36_24260; dolichyl-diphosphooligosaccharide---protein glycosyltransferase subunit 3/6: CD36_54620, CD36_86380; dolichyl-diphosphooligosaccharide---protein glycosyltransferase subunit DDOST/WBP1: CD36_10480.
- ADP + Orthophosphate <=> ATP + H2O. ATP + H2O <=> ADP + Orthophosphate (R00086, EC 3.6.1.5). Catalysed by Golgi apyrase: CD36_45750.
- D-Ribose 5-phosphate + D-Glyceraldehyde 3-phosphate + L-Glutamine <=> Pyridoxal phosphate. D-Ribose 5-phosphate + D-Glyceraldehyde 3-phosphate + L-Glutamine <=> Pyridoxal phosphate + L-Glutamate + 3 H2O + Orthophosphate (R10089, EC 4.3.3.6). Catalysed by pyridoxal 5'-phosphate synthase pdxS subunit: CD36_02410; pyridoxal 5'-phosphate synthase pdxT subunit: CD36_02420.
- 2-Oxoadipate <=> Glutaryl-CoA. 2-Oxoadipate + CoA + NAD+ <=> Glutaryl-CoA + CO2 + NADH + H+ (R01933, EC 1.2.1.-). Catalysed by dihydrolipoyl dehydrogenase: CD36_33030; 2-oxoglutarate dehydrogenase E2 component (dihydrolipoamide succinyltransferase): CD36_33050.
- Malonyl-[acyl-carrier protein] + Hexadecanoyl-[acp] <=> 3-Oxostearoyl-[acp]. Hexadecanoyl-[acp] + Malonyl-[acyl-carrier protein] <=> 3-Oxostearoyl-[acp] + Acyl-carrier protein + CO2 (R07762, EC 2.3.1.179, 2.3.1.199). Catalysed by 3-oxoacyl-[acyl-carrier-protein] synthase II: CD36_85040; fatty acid elongase 2: CD36_11970, CD36_17980.
- 3-Oxostearoyl-[acp] <=> (3R)-3-Hydroxyoctadecanoyl-[acyl-carrier protein]. 3-Oxostearoyl-[acp] + NADPH + H+ <=> (3R)-3-Hydroxyoctadecanoyl-[acyl-carrier protein] + NADP+ (R07763, EC 1.1.1.100). Catalysed by 3-oxoacyl-[acyl-carrier protein] reductase: CD36_25810.
- Hexadecanoic acid <=> Palmitoyl-CoA. Palmitoyl-CoA + H2O <=> CoA + Hexadecanoic acid (R01274, EC 3.1.2.22). Catalysed by palmitoyl-protein thioesterase: CD36_29840.
- Retinol <=> Retinal. Retinol + NAD+ <=> Retinal + NADH + H+ (R02124, EC 1.1.1.1). Catalysed by S-(hydroxymethyl)glutathione dehydrogenase / alcohol dehydrogenase: FDH1 (CD36_35225); alcohol dehydrogenase, propanol-preferring: CD36_07850, CD36_19080, CD36_27000, CD36_54650.
- CoA <=> Acyl-carrier protein. CoA + Apo-[acyl-carrier protein] <=> Adenosine 3',5'-bisphosphate + Acyl-carrier protein (R01625, EC 2.7.8.7, 2.7.8.-). Catalysed by holo-[acyl-carrier protein] synthase: CD36_08940; 4'-phosphopantetheinyl transferase: CD36_30280.
- Hexadecanoyl-[acp] <=> Palmitoyl-CoA. Hexadecanoyl-[acp] + CoA <=> Palmitoyl-CoA + Acyl-carrier protein (R10700, EC 2.3.1.86). Catalysed by fatty acid synthase subunit beta, fungi type: FAS1.
- Malonyl-CoA <=> Very-long-chain 3-oxoacyl-CoA. Very-long-chain acyl-CoA + Malonyl-CoA <=> Very-long-chain 3-oxoacyl-CoA + CO2 + CoA (R10825, EC 2.3.1.199). Catalysed by fatty acid elongase 2: CD36_11970, CD36_17980.
- Acetoacetyl-CoA <=> Acetoacetate. Succinyl-CoA + Acetoacetate <=> Succinate + Acetoacetyl-CoA (R00410, EC 2.8.3.5). Catalysed by 3-oxoacid CoA-transferase: CD36_21510.
- Episterol <=> 5,7,24(28)-Ergostatrienol. Episterol + 2 Ferrocytochrome b5 + Oxygen + 2 H+ <=> 5,7,24(28)-Ergostatrienol + 2 Ferricytochrome b5 + 2 H2O (R07505). Catalysed by Delta7-sterol 5-desaturase: ERG3.
- Carnosine <=> beta-Alanyl-N(pi)-methyl-L-histidine. S-Adenosyl-L-methionine + Carnosine <=> S-Adenosyl-L-homocysteine + beta-Alanyl-N(pi)-methyl-L-histidine (R02144, EC 2.1.1.22). Catalysed by carnosine N-methyltransferase: CD36_33670.
- 3-Oxopropanoate <=> beta-Alanine. beta-Alanine + 2-Oxoglutarate <=> 3-Oxopropanoate + L-Glutamate (R00908, EC 2.6.1.19). Catalysed by 4-aminobutyrate aminotransferase / (S)-3-amino-2-methylpropionate transaminase: CD36_18350, CD36_18820.
- Propanoyl-CoA <=> 2-Methylacetoacetyl-CoA. Propanoyl-CoA + Acetyl-CoA <=> CoA + 2-Methylacetoacetyl-CoA (R00927, EC 2.3.1.16). Catalysed by acetyl-CoA acyltransferase 1: CD36_15720, CD36_25170, CD36_81380.
- L-Glutamate <=> L-Glutamine. L-Glutamine + H2O <=> L-Glutamate + Ammonia (R00256, EC 6.3.5.5). Catalysed by carbamoyl-phosphate synthase large subunit: CD36_26340; carbamoyl-phosphate synthase small subunit: CD36_41540; carbamoyl-phosphate synthase / aspartate carbamoyltransferase: CD36_32590.
- 2-Oxoglutaramate <=> 2-Oxoglutarate. 2-Oxoglutaramate + H2O <=> 2-Oxoglutarate + Ammonia (R00269, EC 3.5.1.3). Catalysed by omega-amidase: CD36_10030.
- 2-Oxoglutarate <=> L-Glutamate. 2 L-Glutamate + NAD+ <=> L-Glutamine + 2-Oxoglutarate + NADH + H+ (R00093, EC 1.4.1.14). Catalysed by glutamate synthase (NADH): CD36_06130.
- L-Glutamate <=> (S)-1-Pyrroline-5-carboxylate. (S)-1-Pyrroline-5-carboxylate + NAD+ + 2 H2O <=> L-Glutamate + NADH + H+ (R00707, EC 1.2.1.88). Catalysed by 1-pyrroline-5-carboxylate dehydrogenase: CD36_54480.
- 2-Oxoglutarate <=> L-Glutamate. L-Glutamate + NAD+ + H2O <=> 2-Oxoglutarate + Ammonia + NADH + H+ (R00243, EC 1.4.1.2). Catalysed by glutamate dehydrogenase: CD36_22140.
- Glycine + 2-Oxoglutarate <=> Glyoxylate + L-Glutamate. Glycine + H2O + Oxygen <=> Glyoxylate + Ammonia + Hydrogen peroxide (R00366, EC 1.4.3.3). Catalysed by D-amino-acid oxidase: CD36_03420, CD36_43150, CD36_50460.
- (4R)-4-Hydroxy-2-oxoglutarate <=> L-erythro-4-Hydroxyglutamate. L-erythro-4-Hydroxyglutamate + 2-Oxoglutarate <=> (4R)-4-Hydroxy-2-oxoglutarate + L-Glutamate (R05052, EC 2.6.1.1). Catalysed by aspartate aminotransferase, cytoplasmic: CD36_33240, CD36_41200; aspartate aminotransferase, mitochondrial: CD36_19740.
- L-erythro-4-Hydroxyglutamate <=> L-1-Pyrroline-3-hydroxy-5-carboxylate. L-1-Pyrroline-3-hydroxy-5-carboxylate + NAD+ + 2 H2O <=> L-erythro-4-Hydroxyglutamate + NADH + H+ (R04444, EC 1.2.1.88). Catalysed by 1-pyrroline-5-carboxylate dehydrogenase: CD36_54480.
- L-erythro-4-Hydroxyglutamate <=> L-1-Pyrroline-3-hydroxy-5-carboxylate. L-1-Pyrroline-3-hydroxy-5-carboxylate + NADP+ + 2 H2O <=> L-erythro-4-Hydroxyglutamate + NADPH + H+ (R04445, EC 1.2.1.88). Catalysed by 1-pyrroline-5-carboxylate dehydrogenase: CD36_54480.
- L-erythro-4-Hydroxyglutamate <=> L-4-Hydroxyglutamate semialdehyde. L-erythro-4-Hydroxyglutamate + NADH + H+ <=> L-4-Hydroxyglutamate semialdehyde + NAD+ + H2O (R05051, EC 1.2.1.88). Catalysed by 1-pyrroline-5-carboxylate dehydrogenase: CD36_54480.
- L-Serine + Glyoxylate <=> Glycine + Hydroxypyruvate. L-Serine + Pyruvate <=> Hydroxypyruvate + L-Alanine (R00585, EC 2.6.1.51). Catalysed by alanine-glyoxylate transaminase / serine-glyoxylate transaminase / serine-pyruvate transaminase: CD36_64910.
- Pyridoxine <=> Pyridoxine phosphate. ATP + Pyridoxine <=> ADP + Pyridoxine phosphate (R01909, EC 2.7.1.35). Catalysed by pyridoxine kinase: CD36_05820, CD36_61840.
- Glycine <=> L-Threonine. L-Threonine <=> Glycine + Acetaldehyde (R00751, EC 4.1.2.48). Catalysed by threonine aldolase: CD36_09840, CD36_30270.
- Pyruvate <=> (S)-Lactate. (S)-Lactate + 2 Ferricytochrome c <=> Pyruvate + 2 Ferrocytochrome c + 2 H+ (R00196, EC 1.1.2.3). Catalysed by L-lactate dehydrogenase (cytochrome): CD36_12610.
- Acetate <=> Acetyl-CoA. Acetyl-CoA + H2O <=> CoA + Acetate (R00227, EC 3.1.2.1). Catalysed by acetyl-CoA hydrolase: CD36_51850.
- Acetate <=> Acetyl adenylate. ATP + Acetate <=> Diphosphate + Acetyl adenylate (R00316, EC 6.2.1.1). Catalysed by acetyl-CoA synthetase: CD36_04040, CD36_24410.
- Acetyl adenylate <=> Acetyl-CoA. Acetyl adenylate + CoA <=> AMP + Acetyl-CoA (R00236, EC 6.2.1.1). Catalysed by acetyl-CoA synthetase: CD36_04040, CD36_24410.
- Acetaldehyde <=> Acetate. Acetaldehyde + NAD+ + H2O <=> Acetate + NADH + H+ (R00710, EC 1.2.1.3). Catalysed by aldehyde dehydrogenase (NAD+): CD36_00340, CD36_17740, CD36_30260, CD36_71830.
- (R)-Lactate <=> Methylglyoxal. (R)-Lactate <=> Methylglyoxal + H2O (R09796, EC 4.2.1.130). Catalysed by D-lactate dehydratase: CD36_82570.
- Pyruvate <=> (R)-Lactate. (R)-Lactate + 2 Ferricytochrome c <=> Pyruvate + 2 Ferrocytochrome c + 2 H+ (R00197, EC 1.1.2.4). Catalysed by D-lactate dehydrogenase (cytochrome): CD36_00560, CD36_17750, CD36_87270.
- Pyruvate <=> Acetyl-CoA. Pyruvate + CoA + NAD+ <=> Acetyl-CoA + CO2 + NADH + H+ (R00209, EC 1.2.1.104). Catalysed by pyruvate dehydrogenase E1 component subunit alpha: CD36_46580; pyruvate dehydrogenase E1 component subunit beta: CD36_43720; dihydrolipoyl dehydrogenase: CD36_33030; pyruvate dehydrogenase E2 component (dihydrolipoyllysine-residue acetyltransferase): CD36_71470.
- Pyruvate <=> L-Cysteine. L-Cysteine + H2O <=> Hydrogen sulfide + Pyruvate + Ammonia (R00782, EC 4.4.1.1, 4.4.1.13). Catalysed by cystathionine gamma-lyase: CD36_33930; cysteine-S-conjugate beta-lyase: CD36_15360.
- L-Cystine <=> Thiocysteine. L-Cystine + H2O <=> Pyruvate + Ammonia + Thiocysteine (R02408, EC 4.4.1.1, 4.4.1.13). Catalysed by cystathionine gamma-lyase: CD36_33930; cysteine-S-conjugate beta-lyase: CD36_15360.
- L-Cysteate <=> 3-Sulfopyruvate. L-Cysteate + 2-Oxoglutarate <=> 3-Sulfopyruvate + L-Glutamate (R02433, EC 2.6.1.1). Catalysed by aspartate aminotransferase, cytoplasmic: CD36_33240, CD36_41200; aspartate aminotransferase, mitochondrial: CD36_19740.
- Pyruvate <=> Mercaptopyruvate. Mercaptopyruvate + Thioredoxin <=> Hydrogen sulfide + Pyruvate + Thioredoxin disulfide (R03105, EC 2.8.1.2). Catalysed by thiosulfate/3-mercaptopyruvate sulfurtransferase: CD36_24030.
- 3-Sulfinylpyruvate <=> 3-Sulfino-L-alanine. 3-Sulfino-L-alanine + 2-Oxoglutarate <=> 3-Sulfinylpyruvate + L-Glutamate (R02619, EC 2.6.1.1). Catalysed by aspartate aminotransferase, cytoplasmic: CD36_33240, CD36_41200; aspartate aminotransferase, mitochondrial: CD36_19740.
- 3-Sulfino-L-alanine <=> L-Cysteine. L-Cysteine + Oxygen <=> 3-Sulfino-L-alanine (R00893, EC 1.13.11.20). Catalysed by cysteine dioxygenase: CD36_34565.
- L-Cysteine + [Enzyme]-cysteine <=> [Enzyme]-S-sulfanylcysteine. [Enzyme]-cysteine + L-Cysteine <=> [Enzyme]-S-sulfanylcysteine + L-Alanine (R07460, EC 2.8.1.7). Catalysed by cysteine desulfurase: NFS1 (CD36_70600).
- 3-Sulfino-L-alanine <=> Hypotaurine. 3-Sulfino-L-alanine <=> Hypotaurine + CO2 (R02466, EC 4.1.1.15). Catalysed by glutamate decarboxylase: CD36_10760, CD36_10950, CD36_80590.
- Taurine <=> L-Cysteate. L-Cysteate <=> Taurine + CO2 (R01682, EC 4.1.1.15). Catalysed by glutamate decarboxylase: CD36_10760, CD36_10950, CD36_80590.
- Pyruvate <=> (R)-Lactate. Pyruvate + (R)-2-Hydroxyglutarate <=> (R)-Lactate + 2-Oxoglutarate (R11593, EC 1.1.99.40). Catalysed by (R)-2-hydroxyglutarate---pyruvate transhydrogenase: CD36_83020.
- Mercaptopyruvate <=> L-Cysteine. L-Cysteine + 2-Oxoglutarate <=> Mercaptopyruvate + Glutamate (R00896, EC 2.6.1.1). Catalysed by aspartate aminotransferase, cytoplasmic: CD36_33240, CD36_41200; aspartate aminotransferase, mitochondrial: CD36_19740.
- Phosphoenolpyruvate <=> Pyruvate. Nucleoside triphosphate + Pyruvate <=> NDP + Phosphoenolpyruvate (R02320, EC 2.7.1.40). Catalysed by pyruvate kinase: CD36_19920.
- Glyoxylate <=> Glycolate. Glycolate + NAD+ <=> Glyoxylate + NADH + H+ (R00717, EC 1.1.1.26). Catalysed by glyoxylate reductase: CD36_02780, CD36_22270, CD36_23020.
- 2-Oxoglutarate <=> Succinyl-CoA. 2-Oxoglutarate + CoA + NAD+ <=> Succinyl-CoA + CO2 + NADH + H+ (R08549, EC 1.2.1.105). Catalysed by 2-oxoglutarate dehydrogenase E1 component: CD36_80800; dihydrolipoyl dehydrogenase: CD36_33030; 2-oxoglutarate dehydrogenase E2 component (dihydrolipoamide succinyltransferase): CD36_33050.
- trans,trans-Farnesyl diphosphate <=> Squalene. 2 trans,trans-Farnesyl diphosphate + NADPH + H+ <=> Squalene + 2 Diphosphate + NADP+ (R06223, EC 2.5.1.21). Catalysed by farnesyl-diphosphate farnesyltransferase: ERG9.
- Lanosterol <=> 4,4-Dimethyl-5alpha-cholesta-8,14,24-trien-3beta-ol. Lanosterol + 6 Reduced ferredoxin + 6 H+ + 3 Oxygen <=> 4,4-Dimethyl-5alpha-cholesta-8,14,24-trien-3beta-ol + Formate + 6 Oxidized ferredoxin + 4 H2O (R12323, EC 1.14.15.36). Catalysed by sterol 14alpha-demethylase: ERG11.
- 2-Methylpropanoyl-CoA <=> 2-Methylprop-2-enoyl-CoA. 2-Methylpropanoyl-CoA + Acceptor <=> 2-Methylprop-2-enoyl-CoA + Reduced acceptor (R02661, EC 1.3.8.7). Catalysed by acyl-CoA dehydrogenase: CD36_34410.
- (S)-3-Hydroxyisobutyryl-CoA <=> (S)-3-Hydroxyisobutyrate. (S)-3-Hydroxyisobutyryl-CoA + H2O <=> CoA + (S)-3-Hydroxyisobutyrate (R05064, EC 3.1.2.4). Catalysed by 3-hydroxyisobutyryl-CoA hydrolase: CD36_03120.
- (S)-3-Hydroxyisobutyrate <=> (S)-Methylmalonate semialdehyde. (S)-3-Hydroxyisobutyrate + NAD+ <=> (S)-Methylmalonate semialdehyde + NADH + H+ (R05066, EC 1.1.1.31). Catalysed by 3-hydroxyisobutyrate/3-hydroxypropionate dehydrogenase: CD36_63190.
- (S)-Methylmalonate semialdehyde <=> Propanoyl-CoA. (S)-Methylmalonate semialdehyde + CoA + NAD+ <=> Propanoyl-CoA + CO2 + NADH + H+ (R00935, EC 1.2.1.27). Catalysed by malonate-semialdehyde dehydrogenase (acetylating) / methylmalonate-semialdehyde dehydrogenase: CD36_44770.
- (S)-Methylmalonate semialdehyde <=> Methylmalonate. (S)-Methylmalonate semialdehyde + NAD+ + H2O <=> Methylmalonate + NADH + H+ (R03869, EC 1.2.1.3). Catalysed by aldehyde dehydrogenase (NAD+): CD36_00340, CD36_17740, CD36_30260, CD36_71830.
- (S)-Methylmalonate semialdehyde <=> L-3-Aminoisobutanoate. L-3-Aminoisobutanoate + 2-Oxoglutarate <=> (S)-Methylmalonate semialdehyde + L-Glutamate (R04188, EC 2.6.1.22). Catalysed by 4-aminobutyrate aminotransferase / (S)-3-amino-2-methylpropionate transaminase: CD36_18350, CD36_18820.
- (9Z,12Z,15Z)-Octadecatrienoic acid <=> Phosphatidylcholine. Phosphatidylcholine + H2O <=> 1-Acyl-sn-glycero-3-phosphocholine + (9Z,12Z,15Z)-Octadecatrienoic acid (R07859, EC 3.1.1.4). Catalysed by TAG lipase / steryl ester hydrolase / phospholipase A2 / LPA acyltransferase: CD36_80370.
- Phosphatidylcholine <=> Phosphatidate. Phosphatidylcholine + H2O <=> Phosphatidate + Choline (R01310, EC 3.1.4.4). Catalysed by phospholipase D1/2: CD36_10880.
- Phenylpyruvate <=> 2-Hydroxyphenylacetate. Phenylpyruvate + Oxygen <=> 2-Hydroxyphenylacetate + CO2 (R01372, EC 1.13.11.27). Catalysed by 4-hydroxyphenylpyruvate dioxygenase: CD36_20740.
